Terpenoid backbone biosynthesis - Haemophilus influenzae 477
KEGG pathway hiw00900
Organism: Haemophilus influenzae 477 (Prokaryotes > Bacteria > other Gammaproteobacteria > Haemophilus)
Projected from a reference pathway through KEGG orthologs, so not all of it need apply to this organism.
Class: Metabolism > Metabolism of terpenoids and polyketides

[C5 isoprenoid biosynthesis, non-mevalonate pathway (module M00096, partly present)]
Step 1: D-Glyceraldehyde 3-phosphate + Pyruvate <=> 1-Deoxy-D-xylulose 5-phosphate. Pyruvate + D-Glyceraldehyde 3-phosphate <=> 1-Deoxy-D-xylulose 5-phosphate + CO2 (R05636, EC 2.2.1.7). Catalysed by 1-deoxy-D-xylulose-5-phosphate synthase: dxs (NTHI477_00200).
Step 2: 1-Deoxy-D-xylulose 5-phosphate => 2-C-Methyl-D-erythritol 4-phosphate. 2-C-Methyl-D-erythritol 4-phosphate + NADP+ <=> 1-Deoxy-D-xylulose 5-phosphate + NADPH + H+ (R05688, EC 1.1.1.267). Catalysed by 1-deoxy-D-xylulose-5-phosphate reductoisomerase: dxr (NTHI477_00897).
Step 3: 2-C-Methyl-D-erythritol 4-phosphate => 4-(Cytidine 5'-diphospho)-2-C-methyl-D-erythritol. 2-C-Methyl-D-erythritol 4-phosphate + CTP <=> 4-(Cytidine 5'-diphospho)-2-C-methyl-D-erythritol + Diphosphate (R05633, EC 2.7.7.60). Catalysed by 2-C-methyl-D-erythritol 4-phosphate cytidylyltransferase: ispD (NTHI477_01770).
Step 4: 4-(Cytidine 5'-diphospho)-2-C-methyl-D-erythritol => 2-Phospho-4-(cytidine 5'-diphospho)-2-C-methyl-D-erythritol. 4-(Cytidine 5'-diphospho)-2-C-methyl-D-erythritol + ATP <=> 2-Phospho-4-(cytidine 5'-diphospho)-2-C-methyl-D-erythritol + ADP (R05634, EC 2.7.1.148). Catalysed by 4-diphosphocytidyl-2-C-methyl-D-erythritol kinase: ispE (NTHI477_00477).
Step 5: 2-Phospho-4-(cytidine 5'-diphospho)-2-C-methyl-D-erythritol => 2-C-Methyl-D-erythritol 2,4-cyclodiphosphate. 2-Phospho-4-(cytidine 5'-diphospho)-2-C-methyl-D-erythritol <=> 2-C-Methyl-D-erythritol 2,4-cyclodiphosphate + CMP (R05637, EC 4.6.1.12). Catalysed by 2-C-methyl-D-erythritol 2,4-cyclodiphosphate synthase: ispF (NTHI477_01769).
Step 6: 2-C-Methyl-D-erythritol 2,4-cyclodiphosphate => 1-Hydroxy-2-methyl-2-butenyl 4-diphosphate. 2-C-Methyl-D-erythritol 2,4-cyclodiphosphate + 2 Reduced ferredoxin <=> 1-Hydroxy-2-methyl-2-butenyl 4-diphosphate + H2O + 2 Oxidized ferredoxin (R08689, EC 1.17.7.1). Catalysed by (E)-4-hydroxy-3-methylbut-2-enyl-diphosphate synthase: ispG (NTHI477_01410). Alternatively: 1-Hydroxy-2-methyl-2-butenyl 4-diphosphate + H2O + Oxidized flavodoxin <=> 2-C-Methyl-D-erythritol 2,4-cyclodiphosphate + Reduced flavodoxin (R10859, EC 1.17.7.3). Catalysed by (E)-4-hydroxy-3-methylbut-2-enyl-diphosphate synthase: ispG.
Step 7: 1-Hydroxy-2-methyl-2-butenyl 4-diphosphate => Isopentenyl diphosphate. 1-Hydroxy-2-methyl-2-butenyl 4-diphosphate + 2 Reduced ferredoxin + 2 H+ <=> Isopentenyl diphosphate + 2 Oxidized ferredoxin + H2O (R05884, EC 1.17.7.4). Catalysed by 4-hydroxy-3-methylbut-2-en-1-yl diphosphate reductase: ispH (NTHI477_00704).
Step 8: Isopentenyl diphosphate <=> Dimethylallyl diphosphate. Reaction R01123. No gene is listed for this step.

[C10-C20 isoprenoid biosynthesis, bacteria (module M00364, partly present)]
Step 1: Dimethylallyl diphosphate + Isopentenyl diphosphate => Geranyl diphosphate. Dimethylallyl diphosphate + Isopentenyl diphosphate <=> Diphosphate + Geranyl diphosphate (R01658, EC 2.5.1.1). Catalysed by farnesyl diphosphate synthase: ispA (NTHI477_00201).
Step 2: Geranyl diphosphate + Isopentenyl diphosphate => trans,trans-Farnesyl diphosphate. Geranyl diphosphate + Isopentenyl diphosphate <=> Diphosphate + trans,trans-Farnesyl diphosphate (R02003, EC 2.5.1.10). Catalysed by farnesyl diphosphate synthase: ispA.
Step 3: trans,trans-Farnesyl diphosphate + Isopentenyl diphosphate => Geranylgeranyl diphosphate. Reaction R02061. No gene is listed for this step.

[Further reactions]
- Acetyl-CoA <=> Acetoacetyl-CoA. 2 Acetyl-CoA <=> CoA + Acetoacetyl-CoA (R00238, EC 2.3.1.9). Catalysed by acetyl-CoA C-acetyltransferase: thlA (NTHI477_00935).
- 1-Hydroxy-2-methyl-2-butenyl 4-diphosphate => Dimethylallyl diphosphate. Dimethylallyl diphosphate + 2 Oxidized ferredoxin + H2O <=> 1-Hydroxy-2-methyl-2-butenyl 4-diphosphate + 2 Reduced ferredoxin + 2 H+ (R08210, EC 1.17.7.4). Catalysed by 4-hydroxy-3-methylbut-2-en-1-yl diphosphate reductase: ispH.
- trans,trans-Farnesyl diphosphate => di-trans,poly-cis-Undecaprenyl diphosphate. trans,trans-Farnesyl diphosphate + 8 Isopentenyl diphosphate <=> di-trans,poly-cis-Undecaprenyl diphosphate + 8 Diphosphate (R06447, EC 2.5.1.31). Catalysed by undecaprenyl diphosphate synthase: uppS (NTHI477_00791).
- trans,trans-Farnesyl diphosphate => all-trans-Octaprenyl diphosphate. trans,trans-Farnesyl diphosphate + 5 Isopentenyl diphosphate <=> all-trans-Octaprenyl diphosphate + 5 Diphosphate (R09248, EC 2.5.1.90). Catalysed by octaprenyl-diphosphate synthase: ispB (NTHI477_00830).
